galactolipid biosynthesis I in an organism or community that the file does not name
Subsystem of metacyc_16_0_correct_with_REVERSE (sthiele/pyasp), a genome-scale metabolic model of an organism or community that the file does not name. It holds 3 reactions.
The model file names no subsystems; reactions are grouped by the subsystem or pathway that their identifiers have in BiGG, VMH, KEGG or MetaCyc, so a group may be only a fragment of its pathway.

1. DGD1 (RXN-1225)
   a monogalactosyldiacylglycerol: + UDP-D-galactose: C15H22N2O17P2 -> a digalactosyldiacylglycerol: + UDP: C9H11N2O12P2 + H+: H  (CCO-CYTOSOL)

2. Galactolipid galactosyltransferase (RXN-1226)
   2 a monogalactosyldiacylglycerol: -> a beta,beta digalactosyldiacylglycerol: + a 1,2-diacylglycerol:  (CCO-CYTOSOL)

3. beta,beta digalactosyldiacylglycerol galactosyltransferase (RXN-9721)
   a monogalactosyldiacylglycerol: + a beta,beta digalactosyldiacylglycerol: -> a trigalactosyldiacylglycerol: + a 1,2-diacylglycerol:  (CCO-CYTOSOL)